One subsystem of 16bestgem Phaeodactylum tricornutum, a genome-scale metabolic model of Phaeodactylum tricornutum: 21 reactions and 86 genes.

reaction | equation | compartment | EC | gene rule | PMID
ALANINE--TRNA-LIGASE-RXN | a tRNAAla + L-alanine + ATP => an L-alanyl-[tRNAAla] + diphosphate + AMP | cytosol | - | (PHATRDRAFT_15186) or (PHATRDRAFT_26176) or (PHATRDRAFT_47999) or (PHATRDRAFT_8755) or (PHATRDRAFT_35813) | -
ARGININE--TRNA-LIGASE-RXN | a tRNAArg + L-arginine + ATP => an L-arginyl-[tRNAArg] + diphosphate + AMP | cytosol | - | (PHATRDRAFT_bd552) or (PHATRDRAFT_36013) or (PHATRDRAFT_44784) | -
ASPARAGINE--TRNA-LIGASE-RXN | tRNAAsn + L-asparagine + ATP => an L-asparaginyl-[tRNAAsn] + diphosphate + AMP | cytosol | - | (PHATRDRAFT_42247) or (PHATRDRAFT_8755) or (PHATRDRAFT_42247 and PHATRDRAFT_8755) or (PHATRDRAFT_26176) | -
ASPARTATE--TRNA-LIGASE-RXN | tRNAasp + L-aspartate + ATP => an L-aspartyl-[tRNAasp] + diphosphate + AMP | cytosol | - | (PHATRDRAFT_12113) or (PHATRDRAFT_41016 and PHATR_42051) or (PHATR_42051) or (PHATRDRAFT_41016) | -
CYSTEINE--TRNA-LIGASE-RXN | a tRNACys + L-cysteine + ATP => an L-cysteinyl-[tRNACys] + diphosphate + AMP | cytosol | - | (PHATRDRAFT_26346) or (PHATRDRAFT_32531 and PHATRDRAFT_48822) or (PHATRDRAFT_42289) or (PHATRDRAFT_2394) or (PHATRDRAFT_bd780) or (PHATRDRAFT_27385) or (PHATRDRAFT_16963 and PHATRDRAFT_27385) or (PHATR_43940) or (PHATRDRAFT_16963) | -
glutamyl-trna synthase | a tRNAglu + L-glutamate + ATP => an L-glutamyl-[tRNAGlu] + diphosphate + AMP | cytosol | - | (PHATR_52094) or (PHATRDRAFT_52655) or (PHATRDRAFT_47250) or (PHATRDRAFT_19518) or (PHATRDRAFT_30572) or (PHATRDRAFT_27385) or (PHATRDRAFT_51430) or (PHATRDRAFT_16963) or (PHATRDRAFT_54756) or (PHATRDRAFT_16963 and PHATRDRAFT_27385) | -
glutaminyl-trna synthetase | a tRNAGln + L-glutamine + ATP => an L-glutaminyl-[tRNAGln] + diphosphate + AMP | cytosol | - | (PHATRDRAFT_52655) or (PHATRDRAFT_11088) or (PHATRDRAFT_26346) or (PHATRDRAFT_16125) or (PHATRDRAFT_44264) or (PHATRDRAFT_30572) or (PHATRDRAFT_27385) or (PHATRDRAFT_16963) or (PHATRDRAFT_16963 and PHATRDRAFT_27385) or (PHATRDRAFT_2394) | -
GLYCINE--TRNA-LIGASE-RXN | a tRNAGly + glycine + ATP => a glycyl-[tRNAGly] + diphosphate + AMP | cytosol | - | (PHATRDRAFT_50885) or (PHATRDRAFT_19761) or (PHATRDRAFT_49245) or (PHATR_43913) | -
HISTIDINE--TRNA-LIGASE-RXN | a tRNAHis + L-histidine + ATP => an L-histidyl-[tRNAHis] + diphosphate + AMP | cytosol | - | (PHATRDRAFT_16944) or (PHATRDRAFT_23920) or (PHATRDRAFT_47404) | -
ISOLEUCINE--TRNA-LIGASE-RXN | a tRNAIle + L-isoleucine + ATP => an L-isoleucyl-[tRNAIle] + diphosphate + AMP | cytosol | - | (PHATRDRAFT_29824) or (PHATRDRAFT_17198) or (PHATRDRAFT_11088) | -
L-leucine:tRNALeu ligase (AMP-forming) | a tRNALeu + L-leucine + ATP => an L-leucyl-[tRNALeu] + diphosphate + AMP | cytosol | - | (PHATRDRAFT_56599) or (PHATRDRAFT_11088) | -
L-lysine-transfer RNA ligase | L-lysine + a tRNALys + ATP => an L-lysyl-[tRNALys] + diphosphate + AMP | cytosol | - | (PHATRDRAFT_42289) or (PHATRDRAFT_46593) or (PHATRDRAFT_39526) or (PHATRDRAFT_32202) or (PHATRDRAFT_32531 and PHATRDRAFT_48822) | -
L-methionine:tRNAMet ligase (AMP-forming) | elongator tRNAMet + ATP + L-methionine => an L-methionyl-[elongator tRNAMet] + diphosphate + AMP | cytosol | - | (PHATRDRAFT_43752) or (PHATRDRAFT_26837) or (PHATRDRAFT_34301) or (PHATRDRAFT_29029) or (PHATRDRAFT_23547) or (PHATRDRAFT_16545 and PHATRDRAFT_10666) or (PHATRDRAFT_10666) or (PHATRDRAFT_24792) | -
phenylalanyl-trna synthetase class IIc family protein | a tRNAPhe + L-phenylalanine + ATP => an L-phenylalanyl-[tRNAPhe] + diphosphate + AMP | cytosol | - | (PHATRDRAFT_25331) or (PHATRDRAFT_8926) or (PHATRDRAFT_54597) or (PHATRDRAFT_27709) or (PHATRDRAFT_17779) or (PHATRDRAFT_45564) | -
L-proline:tRNAPro ligase (AMP-forming) | a tRNAPro + L-proline + ATP => an L-prolyl-[tRNAPro] + diphosphate + AMP | cytosol | - | (PHATRDRAFT_43097) or (PHATR_52094) or (PHATRDRAFT_30572) or (PHATRDRAFT_19518) or (PHATRDRAFT_23547) or (PHATRDRAFT_47250) or (PHATRDRAFT_11402) or (PHATRDRAFT_51430) or (PHATRDRAFT_54756) | -
RXN-16165 | initiator tRNAMet + L-methionine + ATP => an L-methionyl-[initiator tRNAMet] + diphosphate + AMP | cytosol | - | (PHATRDRAFT_43752) or (PHATRDRAFT_26837) or (PHATRDRAFT_34301) or (PHATRDRAFT_29029) or (PHATRDRAFT_10666) or (PHATRDRAFT_24792) or (PHATRDRAFT_23547) or (PHATRDRAFT_16545 and PHATRDRAFT_10666) | -
L-serine:tRNASer ligase (AMP-forming) | a tRNAser + L-serine + ATP => an L-seryl-[tRNAser] + diphosphate + AMP | cytosol | - | (PHATRDRAFT_42289) or (PHATRDRAFT_7923) or (PHATRDRAFT_15374) or (PHATRDRAFT_30572) or (PHATRDRAFT_32531 and PHATRDRAFT_48822) | -
L-threonine:tRNAThr ligase (AMP-forming) | a tRNAThr + L-threonine + ATP => diphosphate + an L-threonyl-[tRNAThr] + AMP | cytosol | - | (PHATRDRAFT_35766) or (PHATRDRAFT_32531 and PHATRDRAFT_48822) or (PHATRDRAFT_20773) or (PHATR_18524) or (PHATR_33493) or (PHATRDRAFT_42289) or (PHATRDRAFT_20188) | -
L-tryptophan-tRNATrp ligase (AMP-forming) | L-tryptophan + ATP + a tRNATrp => AMP + diphosphate + an L-tryptophanyl-[tRNATrp] | cytosol | - | (PHATRDRAFT_15595) or (PHATR_13534) or (PHATRDRAFT_40901) | -
L-tyrosine:tRNATyr ligase (AMP-forming) | a tRNATyr + L-tyrosine + ATP => an L-tyrosyl-[tRNATyr] + diphosphate + AMP | cytosol | - | (PHATRDRAFT_45723) or (PHATRDRAFT_45549) or (PHATRDRAFT_45368) or (PHATRDRAFT_27323) or (PHATRDRAFT_32531 and PHATRDRAFT_48822) or (PHATRDRAFT_16545 and PHATRDRAFT_10666) or (PHATRDRAFT_50507 and PHATR_10391) or (PHATRDRAFT_42289) or (PHATRDRAFT_8112) or (PHATRDRAFT_10666) or (PHATRDRAFT_10666 and PHATRDRAFT_11830 and PHATR_13445 and PHATRDRAFT_8112 and PHATRDRAFT_16545) or (PHATRDRAFT_29029) | -
L-valine:tRNAVal ligase (AMP-forming) | a tRNAVal + L-valine + ATP => an L-valyl-[tRNAVal] + diphosphate + AMP | cytosol | - | (PHATRDRAFT_11088) or (PHATRDRAFT_44425) or (PHATRDRAFT_32531 and PHATRDRAFT_48822) or (PHATRDRAFT_21513) or (PHATRDRAFT_43016) or (PHATRDRAFT_42289) or (PHATRDRAFT_26176) or (PHATRDRAFT_45368) or (PHATRDRAFT_12732) or (PHATRDRAFT_14391 and PHATRDRAFT_16142) or (PHATRDRAFT_36641) | -

Genes: PHATRDRAFT_15186, PHATRDRAFT_26176, PHATRDRAFT_47999, PHATRDRAFT_8755, PHATRDRAFT_35813, PHATRDRAFT_bd552, PHATRDRAFT_36013, PHATRDRAFT_44784, PHATRDRAFT_42247, PHATRDRAFT_12113, PHATRDRAFT_41016, PHATR_42051, PHATRDRAFT_26346, PHATRDRAFT_32531, PHATRDRAFT_48822, PHATRDRAFT_42289, PHATRDRAFT_2394, PHATRDRAFT_bd780, PHATRDRAFT_27385, PHATRDRAFT_16963, PHATR_43940, PHATR_52094, PHATRDRAFT_52655, PHATRDRAFT_47250, PHATRDRAFT_19518, PHATRDRAFT_30572, PHATRDRAFT_51430, PHATRDRAFT_54756, PHATRDRAFT_11088, PHATRDRAFT_16125, PHATRDRAFT_44264, PHATRDRAFT_50885, PHATRDRAFT_19761, PHATRDRAFT_49245, PHATR_43913, PHATRDRAFT_16944, PHATRDRAFT_23920, PHATRDRAFT_47404, PHATRDRAFT_29824, PHATRDRAFT_17198, PHATRDRAFT_56599, PHATRDRAFT_46593, PHATRDRAFT_39526, PHATRDRAFT_32202, PHATRDRAFT_43752, PHATRDRAFT_26837, PHATRDRAFT_34301, PHATRDRAFT_29029, PHATRDRAFT_23547, PHATRDRAFT_16545, PHATRDRAFT_10666, PHATRDRAFT_24792, PHATRDRAFT_25331, PHATRDRAFT_8926, PHATRDRAFT_54597, PHATRDRAFT_27709, PHATRDRAFT_17779, PHATRDRAFT_45564, PHATRDRAFT_43097, PHATRDRAFT_11402, PHATRDRAFT_7923, PHATRDRAFT_15374, PHATRDRAFT_35766, PHATRDRAFT_20773, PHATR_18524, PHATR_33493, PHATRDRAFT_20188, PHATRDRAFT_15595, PHATR_13534, PHATRDRAFT_40901, PHATRDRAFT_45723, PHATRDRAFT_45549, PHATRDRAFT_45368, PHATRDRAFT_27323, PHATRDRAFT_50507, PHATR_10391, PHATRDRAFT_8112, PHATRDRAFT_11830, PHATR_13445, PHATRDRAFT_44425, PHATRDRAFT_21513, PHATRDRAFT_43016, PHATRDRAFT_12732, PHATRDRAFT_14391, PHATRDRAFT_16142, PHATRDRAFT_36641

Subsystem: tRNA charging